Pyrimidine metabolism in Firmicutes bacterium CAG:882 (metagenomic species pangenome msp_0387)
Subsystem of Gut microbiome atlas model msp_0387, a genome-scale metabolic model of Firmicutes bacterium CAG:882 (metagenomic species pangenome msp_0387). It holds 52 reactions.
The model file names no subsystems; reactions are grouped by the subsystem or pathway that their identifiers have in BiGG, VMH, KEGG or MetaCyc, so a group may be only a fragment of its pathway.

1. rxn00107, EC 2.7.4.6
   ATP + 2'-Deoxy-5-hydroxymethylcytidine-5'-diphosphate <=> ADP + 2'-Deoxy-5-hydroxymethylcytidine-5'-triphosphate  (cytosol)

2. ATP:nucleoside-diphosphate phosphatransferase, EC 2.7.4.6
   ATP + UDP <=> ADP + UTP  (cytosol)

3. UTP:cytidine 5'-phosphotransferase, EC 2.7.1.48
   UTP + Cytidine => UDP + CMP  (cytosol)

4. UTP:ammonia ligase(ADP-forming), EC 6.3.4.2
   ATP + NH3 + UTP <=> ADP + Phosphate + CTP + 2 H+  (cytosol)

5. CTP pyrophosphohydrolase, EC 3.6.1.8
   H2O + CTP => PPi + CMP  (cytosol)

6. ATP:nucleoside-diphosphate phosphatransferase, EC 2.7.4.6
   ATP + CDP <=> ADP + CTP  (cytosol)

7. UTP:ammonia ligase(ADP-forming), EC 6.3.4.2
   H2O + ATP + L-Glutamine + UTP => ADP + Phosphate + L-Glutamate + CTP + 2 H+  (cytosol)

8. Uridine triphosphate pyrophosphohydrolase, EC 3.6.1.8, 3.6.1.19
   H2O + UTP => PPi + UMP  (cytosol)

9. ATP:nucleoside-phosphate phosphotransferase, EC 2.7.4.4, 2.7.4.14, 2.7.4.22, 2.7.4.-
   ATP + UMP <=> ADP + UDP  (cytosol)

10. Uridine 5'-monophosphate phosphohydrolase, EC 3.1.3.5, 3.1.3.5
   H2O + UMP => Phosphate + H+ + Uridine  (cytosol)

11. ATP:uridine 5'-phosphotransferase, EC 2.7.1.48
   ATP + Uridine => ADP + UMP  (cytosol)

12. Orotidine-5'-phosphate carboxy-lyase, EC 4.1.1.23
   H+ + Orotidylic acid <=> CO2 + UMP  (cytosol)

13. UTP:uridine 5'-phosphotransferase, EC 2.7.1.48
   UTP + Uridine => UDP + UMP  (cytosol)

14. GTP:uridine 5'-phosphotransferase, EC 2.7.1.48
   GTP + Uridine => GDP + UMP  (cytosol)

15. ITP:uridine 5'-phosphotransferase, EC 2.7.1.48
   ITP + Uridine => IDP + UMP  (cytosol)

16. Uridine:orthophosphate ribosyltransferase, EC 2.4.2.2, 2.4.2.3
   Phosphate + H+ + Uridine <=> Uracil + Ribose 1-phosphate  (cytosol)

17. UMP:pyrophosphate phosphoribosyltransferase, EC 2.4.2.9
   Uracil + PRPP => PPi + UMP  (cytosol)

18. deoxyuridine:orthophosphate 2-deoxy-D-ribosyltransferase, EC 2.4.2.1, 2.4.2.4, 2.4.2.23, 2.4.2.2
   Phosphate + H+ + Deoxyuridine <=> Uracil + deoxyribose-1-phosphate  (cytosol)

19. Thymidine:orthophosphate deoxyribosyltransferase, EC 2.4.2.4
   Phosphate + H+ + Thymidine <=> Thymine + deoxyribose-1-phosphate  (cytosol)

20. Cytidine:orthophosphate alpha-D-ribosyltransferase, EC 2.4.2.2
   Phosphate + H+ + Cytidine <=> Cytosine + Ribose 1-phosphate  (cytosol)

21. Cytidine-5'-monophosphate phosphoribo(deoxyribo)hydrolase, EC 3.2.2.10
   H2O + CMP <=> ribose-5-phosphate + Cytosine  (cytosol)

22. dGTP:uridine 5'-phosphotransferase, EC 2.7.1.48
   dGTP + Uridine => UMP + dGDP  (cytosol)

23. dUTP:uridine 5'-phosphotransferase, EC 2.7.1.48
   Uridine + dUTP => UMP + dUDP  (cytosol)

24. ATP:dTMP phosphotransferase, EC 2.7.4.4, 2.7.4.9
   ATP + dUMP <=> ADP + dUDP  (cytosol)

25. ATP:nucleoside-diphosphate phosphatransferase, EC 2.7.4.6
   ATP + dUDP <=> ADP + dUTP  (cytosol)

26. dUTP nucleotidohydrolase, EC 3.6.1.19, 3.6.1.23
   H2O + dUTP => PPi + dUMP  (cytosol)

27. 5'-nucleotidase (dUMP), EC 3.1.3.5, 3.1.3.5
   H2O + dUMP => Phosphate + H+ + Deoxyuridine  (cytosol)

28. ATP:deoxyuridine 5'-phosphotransferase, EC 2.7.1.21
   ATP + Deoxyuridine => ADP + dUMP  (cytosol)

29. dUTP:cytidine 5'-phosphotransferase, EC 2.7.1.48
   dUTP + Cytidine => CMP + dUDP  (cytosol)

30. Ribonucleotide reductase: UTP, EC 1.17.4.2
   UTP + trdrd => H2O + dUTP + trdox  (cytosol)

31. UDPglucose pyrophosphohydrolase, EC 3.6.1.8, 3.6.1.9, 3.6.1.45
   H2O + UDP-glucose => Glucose-1-phosphate + UMP  (cytosol)

32. Cytidine-5'-monophosphate phosphohydrolase, EC 3.1.3.5, 3.1.3.5
   H2O + CMP => Phosphate + H+ + Cytidine  (cytosol)

33. ATP:cytidine 5'-phosphotransferase, EC 2.7.1.48
   ATP + Cytidine => ADP + CMP  (cytosol)

34. GTP:cytidine 5'-phosphotransferase, EC 2.7.1.48
   GTP + Cytidine => GDP + CMP  (cytosol)

35. ITP:cytidine 5'-phosphotransferase, EC 2.7.1.48
   ITP + Cytidine => CMP + IDP  (cytosol)

36. Cytidine aminohydrolase, EC 3.5.4.5
   H2O + H+ + Cytidine => NH3 + Uridine  (cytosol)

37. dGTP:cytidine 5'-phosphotransferase, EC 2.7.1.48
   dGTP + Cytidine => CMP + dGDP  (cytosol)

38. ATP:CMP phosphotransferase, EC 2.7.4.14
   ATP + CMP <=> ADP + CDP  (cytosol)

39. Carbon-dioxide:L-glutamine amido-ligase (ADP-forming,, EC 6.3.5.5
   H2O + 2 ATP + L-Glutamine + H2CO3 => 2 ADP + Phosphate + L-Glutamate + H+ + Carbamoylphosphate  (cytosol)

40. Carbamoyl-phosphate:L-aspartate carbamoyltransferase, EC 2.1.3.2
   L-Aspartate + Carbamoylphosphate => Phosphate + 2 H+ + N-Carbamoyl-L-aspartate  (cytosol)

41. (S)-Dihydroorotate amidohydrolase, EC 3.5.2.3
   H2O + S-Dihydroorotate <=> H+ + N-Carbamoyl-L-aspartate  (cytosol)

42. P1,P4-Bis(5'-nucleosyl)-tetraphosphate nucleotidohydrolase, EC 3.6.1.17
   H2O + UppppU => UTP + UMP  (cytosol)

43. (S)-Dihydroorotate:(acceptor) oxidoreductase, EC 1.3.1.14, 1.3.99.11, 1.3.3.2
   NADH + H+ + Orotate => NAD + S-Dihydroorotate  (cytosol)

44. Orotidine-5'-phosphate:pyrophosphate phosphoribosyltransferase, EC 2.4.2.10
   PRPP + Orotate => PPi + Orotidylic acid  (cytosol)

45. ATP:dTMP phosphotransferase, EC 2.7.4.12, 2.7.4.9
   ATP + dTMP <=> ADP + dTDP  (cytosol)

46. Deoxycytidine aminohydrolase, EC 3.5.4.14, 3.5.4.5
   H2O + H+ + Deoxycytidine => NH3 + Deoxyuridine  (cytosol)

47. ATP:pseudouridine 5'-phosphotransferase, EC 2.7.1.83
   ATP + Pseudouridine => ADP + Pseudouridine 5'-phosphate  (cytosol)

48. 2',3'-Cyclic UMP 3'-nucleotidohydrolase, EC 3.1.4.16
   H2O + 2',3'-Cyclic UMP => 3'-UMP  (cytosol)

49. Uridine 3'-monophosphate phosphohydrolase, EC 3.1.3.6
   H2O + 3'-UMP => Phosphate + H+ + Uridine  (cytosol)

50. 2',3'-Cyclic CMP 3'-nucleotidohydrolase, EC 3.1.4.16
   H2O + 2',3'-Cyclic CMP => 3'-CMP  (cytosol)

51. Cytidine 3'-phosphate phosphohydrolase, EC 3.1.3.6
   H2O + 3'-CMP => Phosphate + H+ + Cytidine  (cytosol)

52. TRDR, EC 1.6.4.5, 1.8.1.9
   NADP + trdrd => NADPH + H+ + trdox  (cytosol)